One subsystem of AGORA 1.03 Pantoea agglomerans IG1, a genome-scale metabolic model of Pantoea agglomerans IG1: 9 reactions and 9 genes.

1. Ferrochelatase, Cytosol
   Fe2+ + Protoporphyrin → 2 H+ + Protoheme  (cytosol)
   Genes: g.24285.CDS.2168 or g.24285.CDS.956

2. Heme O synthase, EC 2.5.1.-
   Farnesyl diphosphate + H2O + Protoheme → Heme O + Diphosphate  (cytosol)
   Genes: g.24285.CDS.2577

3. glutamate-1-semialdehyde aminotransferase, EC 5.4.3.8
   L-Glutamate 1-semialdehyde ⇌ 5-Amino-4-oxopentanoate  (cytosol)
   Genes: g.24285.CDS.3459

4. Porphobilinogen Synthase, EC 4.2.1.24
   2 5-Amino-4-oxopentanoate → 2 H2O + H+ + Porphobilinogen  (cytosol)
   Genes: g.24285.CDS.3318

5. Hydroxymethylbilane Synthase, EC 2.5.1.61, 4.3.1.8
   H2O + 4 Porphobilinogen → Hydroxymethylbilane + 4 Ammonium  (cytosol)
   Genes: g.24285.CDS.2976

6. Uroporphyrinogen-Iii Synthase, EC 4.2.1.75
   Hydroxymethylbilane → H2O + Uroporphyrinogen III  (cytosol)
   Genes: g.24285.CDS.3822

7. Uroporphyrinogen Decarboxylase (Uroporphyrinogen Iii), EC 4.1.1.37
   4 H+ + Uroporphyrinogen III → 4 CO2 + Coproporphyrinogen III  (cytosol)
   Genes: g.24285.CDS.4401

8. Coproporphyrinogen Oxidase (O2 Required), EC 1.3.3.3
   Coproporphyrinogen III + 2 H+ + O2 → 2 CO2 + 2 H2O + Protoporphyrinogen IX  (cytosol)
   Genes: g.24285.CDS.1959

9. uroporphyrinogen decarboxylase (uroporphyrinogen I)
   UroporphyrinogenI + 4 H+ → 4 CO2 + Coproporphyrinogen I  (cytosol)
   Genes: g.24285.CDS.4401

Genes: g.24285.CDS.1959, g.24285.CDS.2168, g.24285.CDS.956, g.24285.CDS.3459, g.24285.CDS.2577, g.24285.CDS.2976, g.24285.CDS.3318, g.24285.CDS.3822, g.24285.CDS.4401

Subsystem: Heme synthesis